Model Exported from COBRA Toolbox (emilpaulitz/PCM): MetaCyc:guanosine ribonucleotides de novo biosynthesis
Organism: an organism or community that the file does not name
6 reactions and 2 genes.

reaction | equation | compartment | EC | gene rule | PMID
ATP:GDP phosphotransferase | Adenosine 5-triphosphate + Guanosine diphosphate + 0.00284732 prot_G01549 => Adenosine 5-diphosphate + Guanosine triphosphate | chloroplast | 2.7.4.6 | ATBay_0_5G61880 | -
ATP:GMP phosphotransferase (reversible) | Adenosine 5-diphosphate + 2 H+, proton + Guanosine diphosphate + 0.126103 prot_Q94JM2 => Adenosine 5-triphosphate + GMP | chloroplast | 2.7.4.8 | At3g06200 | -
ATP:GMP phosphotransferase | Adenosine 5-triphosphate + GMP + 0.126103 prot_Q94JM2 => Adenosine 5-diphosphate + 2 H+, proton + Guanosine diphosphate | chloroplast | 2.7.4.8 | At3g06200 | -
IMP:NAD+ oxidoreductase | H2O, water + H+, proton + Inosine 5-Monophosphate + Nicotinamide adenine dinucleotide + 0.447825 prot_standard => Nicotinamide adenine dinucleotide - reduced + Xanthosine 5'-phosphate | chloroplast | 1.1.1.205 | - | -
IMP:NAD+ oxidoreductase (reversible) | Nicotinamide adenine dinucleotide - reduced + Xanthosine 5'-phosphate + 0.447825 prot_standard => H2O, water + H+, proton + Inosine 5-Monophosphate + Nicotinamide adenine dinucleotide | chloroplast | 1.1.1.205 | - | -
xanthosine-5'-phosphate:L-glutamine amido-ligase (AMP-forming) | H2O, water + Adenosine 5-triphosphate + Glutamine + Xanthosine 5'-phosphate + 0.447825 prot_standard => Adenosine 5-monophosphate + Diphosphate, Pyrophosphate + Glutamate + 2 H+, proton + GMP | chloroplast | 6.3.5.2 | - | -

Genes: ATBay_0_5G61880, At3g06200